A KEGG organism pathway
Organism: Ehrlichia chaffeensis Jax (Prokaryotes > Bacteria > Alphaproteobacteria > Ehrlichia)
Derived from the reference map by orthology, which does not show that the pathway is active here.
Only part of this genome's gene assignments is listed here.

[Interactions and regulation (reference wiring, genes placed by orthology)]
ECHJAX_0265 [pleC] activates ECHJAX_0369 [pleD] by phosphorylation.
ECHJAX_0369 [pleD] is linked to 3',5'-Cyclic diGMP (relation type not given).

[Genes]
petA (ECHJAX_0603): ubiquinol-cytochrome c reductase, iron-sulfur subunit [K00411; EC 7.1.1.8]
petB (ECHJAX_0602): cytochrome b [K00412]
ECHJAX_0601: ubiquinol-cytochrome c reductase cytochrome c1 subunit [K00413]
ECHJAX_0178: glutamine synthetase [K01915; EC 6.3.1.2]
glnA (ECHJAX_0996): glutamine synthetase, type I [K01915; EC 6.3.1.2]
ECHJAX_0814: heme a synthase [K02259; EC 1.17.99.9]
dnaA (ECHJAX_0333): chromosomal replication initiator protein [K02313]
ECHJAX_0369: diguanylate cyclase domain protein [K02488; EC 2.7.7.65]
ECHJAX_0265: his Kinase A domain protein [K07716; EC 2.7.13.3]
ECHJAX_0782: cytochrome c [K08738]
ctrA (ECHJAX_0150): two-component system, cell cycle response regulator CtrA [K13584]

Name of this pathway: Two-component system - Ehrlichia chaffeensis Jax
KEGG pathway echj02020
Class: Environmental Information Processing > Signal transduction

Two-component signal transduction systems enable bacteria to sense, respond, and adapt to changes in their environment or in their intracellular state. Each two-component system consists of a sensor protein-histidine kinase (HK) and a response regulator (RR). In the prototypical two-component pathway, the sensor HK phosphorylates its own conserved His residue in response to a signal(s) in the environment. Subsequently, the phosphoryl group of HK is transferred onto a specific Asp residue on the RR. The activated RR can then effect changes in cellular physiology, often by regulating gene expression. Two-component pathways thus often enable cells to sense and respond to stimuli by inducing changes in transcription.
